A KEGG organism pathway
Organism: Citromicrobium sp. JL477 (Prokaryotes > Bacteria > Alphaproteobacteria > Citromicrobium)
Derived from the reference map by orthology, which does not show that the pathway is active here.
Only part of this genome's gene assignments is listed here.

[Reaction sequence 1 (genes listed for only part of it)]
1) D-Fructose 6-phosphate => D-Glucosamine 6-phosphate. Reaction R00768.
2) D-Glucosamine 6-phosphate => alpha-D-Glucosamine 1-phosphate. Reaction R02060.
3) alpha-D-Glucosamine 1-phosphate => N-Acetyl-alpha-D-glucosamine 1-phosphate. Acetyl-CoA + alpha-D-Glucosamine 1-phosphate <=> CoA + N-Acetyl-alpha-D-glucosamine 1-phosphate (R05332, EC 2.3.1.157). Catalysed by bifunctional UDP-N-acetylglucosamine pyrophosphorylase / glucosamine-1-phosphate N-acetyltransferase: glmU (WG74_15190).
4) N-Acetyl-alpha-D-glucosamine 1-phosphate => UDP-N-acetyl-alpha-D-glucosamine. UTP + N-Acetyl-alpha-D-glucosamine 1-phosphate <=> Diphosphate + UDP-N-acetyl-alpha-D-glucosamine (R00416, EC 2.7.7.23). Catalysed by bifunctional UDP-N-acetylglucosamine pyrophosphorylase / glucosamine-1-phosphate N-acetyltransferase: glmU.
5) UDP-N-acetyl-alpha-D-glucosamine => UDP-N-acetyl-3-(1-carboxyvinyl)-D-glucosamine. Phosphoenolpyruvate + UDP-N-acetyl-alpha-D-glucosamine <=> UDP-N-acetyl-3-(1-carboxyvinyl)-D-glucosamine + Orthophosphate (R00660, EC 2.5.1.7). Catalysed by UDP-N-acetylglucosamine 1-carboxyvinyltransferase: WG74_00770.
6) UDP-N-acetyl-3-(1-carboxyvinyl)-D-glucosamine => UDP-N-acetylmuramate. UDP-N-acetylmuramate + NAD+ <=> UDP-N-acetyl-3-(1-carboxyvinyl)-D-glucosamine + NADH + H+ (R03191, EC 1.3.1.98). Catalysed by UDP-N-acetylmuramate dehydrogenase: WG74_07630. Alternatively: UDP-N-acetylmuramate + NADP+ <=> UDP-N-acetyl-3-(1-carboxyvinyl)-D-glucosamine + NADPH + H+ (R03192, EC 1.3.1.98). Catalysed by UDP-N-acetylmuramate dehydrogenase: WG74_07630.

[Reaction sequence 2 (genes listed for only part of it)]
1) alpha-D-Glucose => alpha-D-Glucose 6-phosphate. ATP + alpha-D-Glucose <=> ADP + alpha-D-Glucose 6-phosphate (R01786, EC 2.7.1.2). Catalysed by glucokinase: WG74_05360.
2) alpha-D-Glucose 6-phosphate => D-Glucose 1-phosphate. Reaction R00959.
3) D-Glucose 1-phosphate => UDP-glucose. UTP + D-Glucose 1-phosphate <=> Diphosphate + UDP-glucose (R00289, EC 2.7.7.9). Catalysed by UTP--glucose-1-phosphate uridylyltransferase: WG74_00775.

[Further reactions]
UDP-glucuronate <=> UDP-D-galacturonate (R01385, EC 5.1.3.6). Catalysed by UDP-glucuronate 4-epimerase: WG74_02955.
alpha-D-Glucose 6-phosphate <=> D-Fructose 6-phosphate (R13199, EC 5.3.1.9). Catalysed by glucose-6-phosphate isomerase: WG74_11565.

This pathway is Biosynthesis of nucleotide sugars - Citromicrobium sp. JL477.
KEGG pathway cij01250
Class: Pathway map

[Modules complete in this genome]
UDP-GlcNAc biosynthesis, prokaryotes, Fru-6P => UDP-GlcNAc (M00909)
UDP-MurNAc biosynthesis, Fru-6P => UDP-MurNAc (M00995)
UDP-GlcA/GalA biosynthesis, UDP-Glc => UDP-GlcA => UDP-GalA (M00999)
